1350 (emmaatlls/git_repository_emma): Propanoate metabolism
Organism: an organism or community that the file does not name
6 reactions and 6 genes.
The model file names no subsystems; reactions are grouped by the subsystem or pathway that their identifiers have in BiGG, VMH, KEGG or MetaCyc, so a group may be only a fragment of its pathway.

1. Acetyl-CoA synthase (propionate), EC 6.2.1.17
   ATP + CoA + Propionate (n-C3:0) -> AMP + Propanoyl-CoA + Diphosphate  (cytosol)
   Genes: PHODBB_02301 or PHODBB_03082
   MetaNetX MNXR95222

2. PACPT_1
   CoA + Propionyladenylate <-> AMP + Propanoyl-CoA  (cytosol)
   Genes: PHODBB_02686

3. Propionyl-CoA carboxylase, EC 6.4.1.3
   ATP + Bicarbonate + Propanoyl-CoA -> ADP + H+ + (S)-Methylmalonyl-CoA + Phosphate  (cytosol)
   Genes: PHODBB_03345 or (PHODBB_03337 and PHODBB_03345)
   Rhea 23720, 23721; KEGG R01859; MetaNetX MNXR103100

4. PPNDH2
   FAD + Propanoyl-CoA <-> FADH2 + Propenoyl-CoA  (cytosol)
   Genes: PHODBB_03216

5. APAT_1
   ATP + Propionate (n-C3:0) <-> Propionyladenylate + Diphosphate  (cytosol)
   Genes: PHODBB_02686

6. (S)-Methylmalonate semialdehyde:NAD+ oxidoreductase (CoA-propanoylating), EC 1.2.1.27
   CoA + (S)-Methylmalonate semialdehyde + NAD+ -> CO2 + NADH + Propanoyl-CoA  (cytosol)
   Genes: PHODBB_03216
   Rhea 31047, 31048; KEGG R00935; MetaNetX MNXR101666

Genes: PHODBB_02301, PHODBB_03082, PHODBB_02686, PHODBB_03216, PHODBB_03345, PHODBB_03337